One subsystem of Gut microbiome atlas model msp_0530, a genome-scale metabolic model of Dorea longicatena 2 (metagenomic species pangenome msp_0530): 10 reactions.
The model file names no subsystems; reactions are grouped by the subsystem or pathway that their identifiers have in BiGG, VMH, KEGG or MetaCyc, so a group may be only a fragment of its pathway.

1. 4-Hydroxy-2-oxoglutarate glyoxylate-lyase, EC 4.1.3.16, 4.1.1.3, 4.1.2.14
   4-Hydroxy-2-oxoglutarate -> Pyruvate + Glyoxalate  (cytosol)

2. Glycolate:NAD+ oxidoreductase, EC 1.1.1.26, 1.1.1.29
   NADH + Glyoxalate + H+ -> NAD + Glycolate  (cytosol)

3. (S)-2-Hydroxy-acid:oxygen 2-oxidoreductase, EC 1.1.3.15
   O2 + Glycolate -> H2O2 + Glyoxalate  (cytosol)

4. Formate:NAD+ oxidoreductase, EC 1.2.1.2
   NAD + Formate -> NADH + CO2  (cytosol)

5. glycine synthase, EC 2.1.2.10
   NAD + Glycine + Tetrahydrofolate <-> NADH + CO2 + NH3 + 5-10-Methylenetetrahydrofolate  (cytosol)

6. 2-Phosphoglycolate phosphohydrolase, EC 3.1.3.18
   H2O + 2-Phosphoglycolate -> Phosphate + H+ + Glycolate  (cytosol)

7. (R)-Glycerate:NAD+ oxidoreductase, EC 1.1.1.60
   NADH + H+ + Tartronate semialdehyde -> NAD + Glycerate  (cytosol)

8. (R)-Glycerate:NADP+ oxidoreductase, EC 1.1.1.60
   NADPH + H+ + Tartronate semialdehyde -> NADP + Glycerate  (cytosol)

9. Glycol:NAD+ oxidoreductase, EC 1.1.1.77
   NAD + 1,2-Ethanediol <-> NADH + H+ + Glycolaldehyde  (cytosol)

10. L-Glutamate:ferredoxin oxidoreductase (transaminating), EC 1.4.7.1
   2-Oxoglutarate + L-Glutamine + 2 H+ + 2 Reducedferredoxin -> 2 L-Glutamate + 2 Oxidizedferredoxin  (cytosol)

Subsystem: Glyoxylate and dicarboxylate metabolism